Pathway: Carbon metabolism - Imperialibacter roseus
KEGG pathway iro01200
Organism: Imperialibacter roseus (Prokaryotes > Bacteria > Bacteroidota > Imperialibacter)
Projected from a reference pathway through KEGG orthologs, so not all of it need apply to this organism.
Only part of this genome's gene assignments is listed here.
Class: Pathway map

Glycolysis (Embden-Meyerhof pathway), glucose => pyruvate (module M00001, complete in this genome):
(1) alpha-D-Glucose => alpha-D-Glucose 6-phosphate. Reaction R01786 or R02189 or R09085.
(2) alpha-D-Glucose 6-phosphate <=> D-Fructose 6-phosphate (R13199, EC 5.3.1.9). Catalysed by glucose-6-phosphate isomerase: pgi (RT717_06365).
(3) D-Fructose 6-phosphate => D-Fructose 1,6-bisphosphate. ATP + D-Fructose 6-phosphate <=> ADP + D-Fructose 1,6-bisphosphate (R00756, EC 2.7.1.11). Catalysed by 6-phosphofructokinase 1: pfkA (RT717_18015).
(4) D-Fructose 1,6-bisphosphate <=> Glycerone phosphate + D-Glyceraldehyde 3-phosphate (R01068, EC 4.1.2.13). Catalysed by fructose-bisphosphate aldolase, class II: fbaA (RT717_13145).
(5) Glycerone phosphate <=> D-Glyceraldehyde 3-phosphate. D-Glyceraldehyde 3-phosphate <=> Glycerone phosphate (R01015, EC 5.3.1.1). Catalysed by triosephosphate isomerase (TIM): tpiA (RT717_25010).
(6) D-Glyceraldehyde 3-phosphate <=> 3-Phospho-D-glyceroyl phosphate. D-Glyceraldehyde 3-phosphate + Orthophosphate + NAD+ <=> 3-Phospho-D-glyceroyl phosphate + NADH + H+ (R01061, EC 1.2.1.12). Catalysed by glyceraldehyde 3-phosphate dehydrogenase (phosphorylating): gap (RT717_06725).
(7) 3-Phospho-D-glyceroyl phosphate <=> 3-Phospho-D-glycerate. Reaction R01512.
(8) 3-Phospho-D-glycerate <=> 2-Phospho-D-glycerate. 2-Phospho-D-glycerate <=> 3-Phospho-D-glycerate (R01518, EC 5.4.2.12). Catalysed by 2,3-bisphosphoglycerate-independent phosphoglycerate mutase: gpmI (RT717_25970).
(9) 2-Phospho-D-glycerate <=> Phosphoenolpyruvate. 2-Phospho-D-glycerate <=> Phosphoenolpyruvate + H2O (R00658, EC 4.2.1.11). Catalysed by enolase 1/2/3: eno (RT717_18965).
(10) Phosphoenolpyruvate => Pyruvate. ATP + Pyruvate <=> ADP + Phosphoenolpyruvate (R00200, EC 2.7.1.40). Catalysed by pyruvate kinase: pyk (RT717_02960), RT717_17805.

Pentose phosphate pathway, oxidative phase, glucose-6P => ribulose-5P (module M00006, complete in this genome):
(1) beta-D-Glucose 6-phosphate => D-Glucono-1,5-lactone 6-phosphate. beta-D-Glucose 6-phosphate + NADP+ <=> D-Glucono-1,5-lactone 6-phosphate + NADPH + H+ (R02736, EC 1.1.1.363, 1.1.1.49). Catalysed by glucose-6-phosphate 1-dehydrogenase: zwf (RT717_09900). Alternatively: beta-D-Glucose 6-phosphate + NAD+ <=> D-Glucono-1,5-lactone 6-phosphate + NADH + H+ (R10907, EC 1.1.1.363). Catalysed by glucose-6-phosphate 1-dehydrogenase: zwf.
(2) D-Glucono-1,5-lactone 6-phosphate => 6-Phospho-D-gluconate. D-Glucono-1,5-lactone 6-phosphate + H2O <=> 6-Phospho-D-gluconate (R02035, EC 3.1.1.31). Catalysed by 6-phosphogluconolactonase: pgl (RT717_09895).
(3) 6-Phospho-D-gluconate => D-Ribulose 5-phosphate. 6-Phospho-D-gluconate + NADP+ <=> D-Ribulose 5-phosphate + CO2 + NADPH + H+ (R01528, EC 1.1.1.44). Catalysed by 6-phosphogluconate dehydrogenase: gndA (RT717_09905). Alternatively: 6-Phospho-D-gluconate + NAD+ <=> D-Ribulose 5-phosphate + CO2 + NADH + H+ (R10221, EC 1.1.1.343). Catalysed by 6-phosphogluconate dehydrogenase: gndA.

Citrate cycle, second carbon oxidation, 2-oxoglutarate => oxaloacetate (module M00011, complete in this genome):
(1) 2-Oxoglutarate + Enzyme N6-(lipoyl)lysine => [Dihydrolipoyllysine-residue succinyltransferase] S-succinyldihydrolipoyllysine. Reaction R00621 then R03316 or R01700.
(2) [Dihydrolipoyllysine-residue succinyltransferase] S-succinyldihydrolipoyllysine => Succinyl-CoA + Enzyme N6-(dihydrolipoyl)lysine. Reaction R02570.
(3) Enzyme N6-(dihydrolipoyl)lysine => Enzyme N6-(lipoyl)lysine. Enzyme N6-(dihydrolipoyl)lysine + NAD+ <=> Enzyme N6-(lipoyl)lysine + NADH + H+ (R07618, EC 1.8.1.4). Catalysed by dihydrolipoyl dehydrogenase: RT717_04580, lpdA (RT717_27145), lpdA (RT717_27415).
* Alternative to steps 1-2: 2-Oxoglutarate <=> Succinyl-CoA. 2 Reduced ferredoxin + Succinyl-CoA + CO2 + 2 H+ <=> 2 Oxidized ferredoxin + 2-Oxoglutarate + CoA (R01197, EC 1.2.7.11, 1.2.7.3). Catalysed by 2-oxoglutarate/2-oxoacid ferredoxin oxidoreductase subunit alpha: RT717_10065; 2-oxoglutarate/2-oxoacid ferredoxin oxidoreductase subunit beta: RT717_10070.
(4) Succinyl-CoA <=> Succinate. ATP + Succinate + CoA <=> ADP + Orthophosphate + Succinyl-CoA (R00405, EC 6.2.1.5). Catalysed by succinyl-CoA synthetase alpha subunit: sucD (RT717_27460); succinyl-CoA synthetase beta subunit: sucC (RT717_06690).
(5) Succinate <=> Fumarate. Reaction R02164.
(6) Fumarate <=> (S)-Malate. (S)-Malate <=> Fumarate + H2O (R01082, EC 4.2.1.2). Catalysed by fumarate hydratase, class II: fumC (RT717_23345).
(7) (S)-Malate <=> Oxaloacetate. (S)-Malate + NAD+ <=> Oxaloacetate + NADH + H+ (R00342, EC 1.1.1.37). Catalysed by malate dehydrogenase: mdh (RT717_14295).

Glycine cleavage system (module M00621, complete in this genome):
(1) Glycine + Lipoylprotein <=> [Protein]-S8-aminomethyldihydrolipoyllysine + CO2 (R03425, EC 1.4.4.2). Catalysed by glycine cleavage system P protein (glycine dehydrogenase): gcvP (RT717_24430).
(2) [Protein]-S8-aminomethyldihydrolipoyllysine + Tetrahydrofolate <=> Dihydrolipoylprotein + 5,10-Methylenetetrahydrofolate + Ammonia (R04125, EC 2.1.2.10). Catalysed by glycine cleavage system T protein (aminomethyltransferase): gcvT (RT717_18660).
(3) Dihydrolipoylprotein => Lipoylprotein. Dihydrolipoylprotein + NAD+ <=> Lipoylprotein + NADH + H+ (R03815, EC 1.8.1.4). Catalysed by dihydrolipoyl dehydrogenase: RT717_04580, lpdA.
(4) From the substrate of step 2: Glycine + Tetrahydrofolate => Ammonia + 5,10-Methylenetetrahydrofolate. Glycine + Tetrahydrofolate + NAD+ <=> 5,10-Methylenetetrahydrofolate + Ammonia + CO2 + NADH + H+ (R01221, EC 1.4.1.27). Catalysed by glycine cleavage system P protein (glycine dehydrogenase): gcvP; dihydrolipoyl dehydrogenase: RT717_04580, lpdA; glycine cleavage system T protein (aminomethyltransferase): gcvT; glycine cleavage system H protein: gcvH (RT717_20855).

Pentose phosphate pathway, non-oxidative phase, fructose-6P => ribose-5P (module M00007, complete in this genome):
(1) D-Fructose 6-phosphate + D-Glyceraldehyde 3-phosphate <=> D-Erythrose 4-phosphate + D-Xylulose 5-phosphate. Reaction R01067.
(2) D-Erythrose 4-phosphate + D-Fructose 6-phosphate <=> Sedoheptulose 7-phosphate + D-Glyceraldehyde 3-phosphate. Sedoheptulose 7-phosphate + D-Glyceraldehyde 3-phosphate <=> D-Erythrose 4-phosphate + D-Fructose 6-phosphate (R08575, EC 2.2.1.2). Catalysed by transaldolase: fsa (RT717_02645).
(3) Sedoheptulose 7-phosphate + D-Glyceraldehyde 3-phosphate <=> D-Ribose 5-phosphate + D-Xylulose 5-phosphate. Reaction R01641.
(4) D-Xylulose 5-phosphate <=> D-Ribulose 5-phosphate. D-Ribulose 5-phosphate <=> D-Xylulose 5-phosphate (R01529, EC 5.1.3.1). Catalysed by ribulose-phosphate 3-epimerase: rpe (RT717_11395).
(5) D-Ribulose 5-phosphate <=> D-Ribose 5-phosphate. D-Ribose 5-phosphate <=> D-Ribulose 5-phosphate (R01056, EC 5.3.1.6). Catalysed by ribose 5-phosphate isomerase A: rpiA (RT717_04815); ribose 5-phosphate isomerase B: rpiB (RT717_23665).

Pyruvate oxidation, pyruvate => acetyl-CoA (module M00307, complete in this genome):
(1) Pyruvate + Thiamin diphosphate => 2-(alpha-Hydroxyethyl)thiamine diphosphate. Pyruvate + Thiamin diphosphate <=> 2-(alpha-Hydroxyethyl)thiamine diphosphate + CO2 (R00014, EC 1.2.4.1). Catalysed by pyruvate dehydrogenase E1 component subunit alpha: pdhA (RT717_22705); pyruvate dehydrogenase E1 component subunit beta: RT717_04250.
(2) 2-(alpha-Hydroxyethyl)thiamine diphosphate + Enzyme N6-(lipoyl)lysine <=> [Dihydrolipoyllysine-residue acetyltransferase] S-acetyldihydrolipoyllysine + Thiamin diphosphate (R03270, EC 1.2.4.1). Catalysed by pyruvate dehydrogenase E1 component subunit alpha: pdhA; pyruvate dehydrogenase E1 component subunit beta: RT717_04250.
(3) [Dihydrolipoyllysine-residue acetyltransferase] S-acetyldihydrolipoyllysine => Acetyl-CoA + Enzyme N6-(dihydrolipoyl)lysine. Acetyl-CoA + Enzyme N6-(dihydrolipoyl)lysine <=> CoA + [Dihydrolipoyllysine-residue acetyltransferase] S-acetyldihydrolipoyllysine (R02569, EC 2.3.1.12). Catalysed by pyruvate dehydrogenase E2 component (dihydrolipoyllysine-residue acetyltransferase): RT717_16870.
* Alternative to steps 1-3: Pyruvate => Acetyl-CoA. Pyruvate + CoA + NAD+ <=> Acetyl-CoA + CO2 + NADH + H+ (R00209, EC 1.2.1.104). Catalysed by pyruvate dehydrogenase E1 component subunit alpha: pdhA; pyruvate dehydrogenase E1 component subunit beta: RT717_04250; dihydrolipoyl dehydrogenase: RT717_04580, lpdA; pyruvate dehydrogenase E2 component (dihydrolipoyllysine-residue acetyltransferase): RT717_16870. Alternatively: 2 Reduced ferredoxin + Acetyl-CoA + CO2 + 2 H+ <=> 2 Oxidized ferredoxin + Pyruvate + CoA (R01196, EC 1.2.7.1, 1.2.7.11). Catalysed by 2-oxoglutarate/2-oxoacid ferredoxin oxidoreductase subunit alpha: RT717_10065; 2-oxoglutarate/2-oxoacid ferredoxin oxidoreductase subunit beta: RT717_10070; pyruvate-ferredoxin/flavodoxin oxidoreductase: nifJ (RT717_10090). Alternatively: Pyruvate + CoA + Oxidized flavodoxin <=> Acetyl-CoA + CO2 + Reduced flavodoxin (R10866, EC 1.2.8.1). Catalysed by pyruvate-ferredoxin/flavodoxin oxidoreductase: nifJ.
(4) Enzyme N6-(dihydrolipoyl)lysine => Enzyme N6-(lipoyl)lysine. Reaction R07618 (RT717_04580, lpdA), as in step 3 of module M00011.

Reductive citrate cycle (Arnon-Buchanan cycle) (module M00173, partly present):
(1) Acetyl-CoA <=> Pyruvate. Reaction R01196 (RT717_10065, RT717_10070, nifJ), as in the alternative to steps 1-3 of module M00307. Alternatively: Reaction R10866 (nifJ), as in the alternative to steps 1-3 of module M00307.
(2) Pyruvate => Phosphoenolpyruvate. Reaction R00199 or R00206.
(3) Phosphoenolpyruvate => Oxaloacetate. Orthophosphate + Oxaloacetate <=> H2O + Phosphoenolpyruvate + CO2 (R00345, EC 4.1.1.31). Catalysed by phosphoenolpyruvate carboxylase: RT717_27695.
* Alternative to steps 2-3: Pyruvate => Oxaloacetate. ATP + Pyruvate + HCO3- <=> ADP + Orthophosphate + Oxaloacetate (R00344, EC 6.4.1.1). Catalysed by pyruvate carboxylase subunit B: RT717_22880.
(4) Oxaloacetate <=> (S)-Malate. Reaction R00342 (mdh), as in step 7 of module M00011.
(5) (S)-Malate <=> Fumarate. Reaction R01082 (fumC), as in step 6 of module M00011.
(6) Fumarate <=> Succinate. Reaction R02164 or R00402.
(7) Succinate <=> Succinyl-CoA. Reaction R00405 (sucD, sucC), as in step 4 of module M00011.
(8) Succinyl-CoA <=> 2-Oxoglutarate. Reaction R01197 (RT717_10065, RT717_10070), as in the alternative to steps 1-2 of module M00011.
(9) 2-Oxoglutarate <=> Isocitrate. Reaction R00267.
(10) Isocitrate => cis-Aconitate. Isocitrate <=> cis-Aconitate + H2O (R01900, EC 4.2.1.3). Catalysed by aconitate hydratase A / 2-methylisocitrate dehydratase: acnA (RT717_13635).
(11) cis-Aconitate => Citrate. Citrate <=> cis-Aconitate + H2O (R01325, EC 4.2.1.3). Catalysed by aconitate hydratase A / 2-methylisocitrate dehydratase: acnA.
(12) Citrate => (3S)-Citryl-CoA. Reaction R01322.
(13) (3S)-Citryl-CoA => Oxaloacetate + Acetyl-CoA. Reaction R00354.

Reductive pentose phosphate cycle (Calvin cycle) (module M00165, partly present):
(1) CO2 + D-Ribulose 1,5-bisphosphate => 3-Phospho-D-glycerate. Reaction R00024.
(2) 3-Phospho-D-glycerate <=> 3-Phospho-D-glyceroyl phosphate. Reaction R01512.
(3) 3-Phospho-D-glyceroyl phosphate <=> D-Glyceraldehyde 3-phosphate. Reaction R01061 (gap), as in step 6 of module M00001.
(4) D-Glyceraldehyde 3-phosphate <=> Glycerone phosphate. Reaction R01015 (tpiA), as in step 5 of module M00001.
(5) D-Glyceraldehyde 3-phosphate + Glycerone phosphate <=> D-Fructose 1,6-bisphosphate. Reaction R01068 (fbaA), as in step 4 of module M00001.
(6) D-Fructose 1,6-bisphosphate => D-Fructose 6-phosphate. D-Fructose 1,6-bisphosphate + H2O <=> D-Fructose 6-phosphate + Orthophosphate (R00762, EC 3.1.3.11). Catalysed by fructose-1,6-bisphosphatase I: fbp (RT717_05865).
(7) D-Fructose 6-phosphate + D-Glyceraldehyde 3-phosphate <=> D-Erythrose 4-phosphate + D-Xylulose 5-phosphate. Reaction R01067.
(8) D-Erythrose 4-phosphate + Glycerone phosphate => Sedoheptulose 1,7-bisphosphate. Sedoheptulose 1,7-bisphosphate <=> Glycerone phosphate + D-Erythrose 4-phosphate (R01829, EC 4.1.2.13). Catalysed by fructose-bisphosphate aldolase, class II: fbaA.
(9) From the product of step 7: D-Erythrose 4-phosphate + D-Fructose 6-phosphate <=> Sedoheptulose 7-phosphate + D-Glyceraldehyde 3-phosphate. Reaction R08575 (fsa), as in step 2 of module M00007.
(10) From the product of step 8: Sedoheptulose 1,7-bisphosphate => Sedoheptulose 7-phosphate. Reaction R01845.
(11) Sedoheptulose 7-phosphate + D-Glyceraldehyde 3-phosphate <=> D-Ribose 5-phosphate + D-Xylulose 5-phosphate. Reaction R01641.
(12) D-Ribose 5-phosphate <=> D-Ribulose 5-phosphate. Reaction R01056 (rpiA, rpiB), as in step 5 of module M00007.
(13) From the product of step 11: D-Xylulose 5-phosphate <=> D-Ribulose 5-phosphate. Reaction R01529 (rpe), as in step 4 of module M00007.
(14) D-Ribulose 5-phosphate => D-Ribulose 1,5-bisphosphate. Reaction R01523.

Further reactions:
* Acetyl-CoA => Malonyl-CoA. ATP + Acetyl-CoA + HCO3- <=> ADP + Orthophosphate + Malonyl-CoA (R00742, EC 6.4.1.2). Catalysed by acetyl-CoA carboxylase, biotin carboxylase subunit: accC (RT717_16255); acetyl-CoA carboxylase carboxyl transferase subunit alpha: RT717_11535; acetyl-CoA carboxylase carboxyl transferase subunit beta: accD (RT717_27165); acetyl-CoA carboxylase biotin carboxyl carrier protein: accB (RT717_16250).
* (S)-Methylmalonyl-CoA => (R)-Methylmalonyl-CoA. (R)-Methylmalonyl-CoA <=> (S)-Methylmalonyl-CoA (R02765, EC 5.1.99.1). Catalysed by methylmalonyl-CoA/ethylmalonyl-CoA epimerase: mce (RT717_00455).
* Crotonoyl-CoA <=> (S)-3-Hydroxybutanoyl-CoA. (S)-3-Hydroxybutanoyl-CoA <=> Crotonoyl-CoA + H2O (R03026, EC 4.2.1.150). Catalysed by short-chain-enoyl-CoA hydratase: RT717_20920.
* (S)-3-Hydroxybutanoyl-CoA <=> Acetoacetyl-CoA. (S)-3-Hydroxybutanoyl-CoA + NAD+ <=> Acetoacetyl-CoA + NADH + H+ (R01975, EC 1.1.1.35). Catalysed by 3-hydroxyacyl-CoA dehydrogenase: RT717_24275.
* Acetoacetyl-CoA <=> Acetyl-CoA. 2 Acetyl-CoA <=> CoA + Acetoacetyl-CoA (R00238, EC 2.3.1.9). Catalysed by acetyl-CoA C-acetyltransferase: RT717_07540.
* (2S)-Ethylmalonyl-CoA <=> (2R)-Ethylmalonyl-CoA (R09979, EC 5.1.99.1). Catalysed by methylmalonyl-CoA/ethylmalonyl-CoA epimerase: mce.
* Glycine => L-Serine. 5,10-Methylenetetrahydrofolate + Glycine + H2O <=> Tetrahydrofolate + L-Serine (R00945, EC 2.1.2.1). Catalysed by glycine hydroxymethyltransferase: glyA (RT717_23655).
* Acetate => Acetyl-CoA. ATP + Acetate + CoA <=> AMP + Diphosphate + Acetyl-CoA (R00235, EC 6.2.1.1). Catalysed by acetyl-CoA synthetase: acs (RT717_26565).
* 5,10-Methylenetetrahydrofolate => 5-Methyltetrahydrofolate. 5-Methyltetrahydrofolate + NAD+ <=> 5,10-Methylenetetrahydrofolate + NADH + H+ (R07168, EC 1.5.1.54). Catalysed by methylenetetrahydrofolate reductase (NADH): metF (RT717_03560).
* 2-Dehydro-3-deoxy-6-phospho-D-gluconate <=> D-Glyceraldehyde 3-phosphate + Pyruvate (R05605, EC 4.1.2.14). Catalysed by 2-dehydro-3-deoxyphosphogluconate aldolase / (4S)-4-hydroxy-2-oxoglutarate aldolase: RT717_20255.
* Oxaloacetate => Phosphoenolpyruvate. ATP + Oxaloacetate <=> ADP + Phosphoenolpyruvate + CO2 (R00341, EC 4.1.1.49). Catalysed by phosphoenolpyruvate carboxykinase (ATP): pckA (RT717_08885).
* (S)-Malate <=> Pyruvate + CO2. (S)-Malate + NADP+ <=> Pyruvate + CO2 + NADPH + H+ (R00216, EC 1.1.1.40). Catalysed by malate dehydrogenase (oxaloacetate-decarboxylating)(NADP+): RT717_20870.
* 3-Phospho-D-glycerate => 3-Phosphonooxypyruvate. 3-Phospho-D-glycerate + NAD+ <=> 3-Phosphonooxypyruvate + NADH + H+ (R01513, EC 1.1.1.95). Catalysed by D-3-phosphoglycerate dehydrogenase / 2-oxoglutarate reductase: RT717_16205.
* Citrate <=> Isocitrate (R01324, EC 4.2.1.3). Catalysed by aconitate hydratase A / 2-methylisocitrate dehydratase: acnA.
* L-Serine => O-Acetyl-L-serine. L-Serine + Acetyl-CoA <=> O-Acetyl-L-serine + CoA (R00586, EC 2.3.1.30). Catalysed by serine O-acetyltransferase: RT717_02495, RT717_20045.
* (Z)-But-2-ene-1,2,3-tricarboxylate <=> (2S,3R)-3-Hydroxybutane-1,2,3-tricarboxylate. (2S,3R)-3-Hydroxybutane-1,2,3-tricarboxylate <=> (Z)-But-2-ene-1,2,3-tricarboxylate + H2O (R04425, EC 4.2.1.99). Catalysed by aconitate hydratase A / 2-methylisocitrate dehydratase: acnA.
* (S)-Malate <=> Acetyl-CoA + Glyoxylate. (S)-Malate + CoA <=> Acetyl-CoA + H2O + Glyoxylate (R00472, EC 2.3.3.9). Catalysed by malate synthase: aceB (RT717_18780).
* (S)-3-Hydroxybutanoyl-CoA <=> Acetoacetyl-CoA. (S)-3-Hydroxybutanoyl-CoA + NADP+ <=> Acetoacetyl-CoA + NADPH + H+ (R01976, EC 1.1.1.157). Catalysed by 3-hydroxybutyryl-CoA dehydrogenase: RT717_11905.
* 2-Oxoglutarate => Succinyl-CoA. 2-Oxoglutarate + CoA + NAD+ <=> Succinyl-CoA + CO2 + NADH + H+ (R08549, EC 1.2.1.105). Catalysed by dihydrolipoyl dehydrogenase: RT717_04580, lpdA.
* alpha-D-Glucose 6-phosphate <=> beta-D-Fructose 6-phosphate (R02740, EC 5.3.1.9). Catalysed by glucose-6-phosphate isomerase: pgi.
* L-Serine => Ammonia + Pyruvate. L-Serine <=> Pyruvate + Ammonia (R00220, EC 4.3.1.17, 4.3.1.19). Catalysed by L-serine dehydratase: sdaAB (RT717_11860), sdaAA (RT717_21785); threonine dehydratase: ilvA (RT717_15840).

Modules complete in this genome:
* Citrate cycle, first carbon oxidation, oxaloacetate => 2-oxoglutarate (M00010)
* Citrate cycle, second carbon oxidation, 2-oxoglutarate => oxaloacetate (M00011)
* Glycolysis, core module involving three-carbon compounds (M00002)
* Pentose phosphate pathway, oxidative phase, glucose-6P => ribulose-5P (M00006)
* Glycolysis (Embden-Meyerhof pathway), glucose => pyruvate (M00001)
* Pentose phosphate pathway, non-oxidative phase, fructose-6P => ribose-5P (M00007)
* Glycine cleavage system (M00621)
* CAM (Crassulacean acid metabolism), dark (M00168)
* Pyruvate oxidation, pyruvate => acetyl-CoA (M00307)
